One subsystem of YT_bin_37_pep (JianfengLiu1/Biohydrogen_GEMs_iMeta), a genome-scale metabolic model of an organism or community that the file does not name: 10 reactions and 9 genes.
The model file names no subsystems; reactions are grouped by the subsystem or pathway that their identifiers have in BiGG, VMH, KEGG or MetaCyc, so a group may be only a fragment of its pathway.

reaction | equation | compartment | EC | gene rule | PMID
Acetate kinase | Acetate + ATP ⇌ Acetyl phosphate + ADP | cytosol | 2.7.2.1, 2.7.2.15 | YT_bin_37_GM000677 | -
Alcohol dehydrogenase (L-lactaldehyde) | L-Lactaldehyde + Nicotinamide adenine dinucleotide ⇌ H+ + Methylglyoxal + Nicotinamide adenine dinucleotide - reduced | cytosol | 1.1.1.21, 1.1.1.6, 1.1.1.78 | - | -
MLG | Reduced glutathione + H+ + Methylglyoxal → S-lactoyl-glutathione | cytosol | - | YT_bin_37_GM000964 | -
SLGH | H2O + S-lactoyl-glutathione → Reduced glutathione + 2 H+ + D-Lactate | cytosol | - | YT_bin_37_GM001526 | -
D-lactate dehydrogenase | D-Lactate + Nicotinamide adenine dinucleotide ⇌ H+ + Nicotinamide adenine dinucleotide - reduced + Pyruvate | cytosol | 1.1.1.28 | - | -
Pyruvate formate lyase | Coenzyme A + Pyruvate → Acetyl-CoA + Formate | cytosol | 2.3.1.54 | YT_bin_37_GM000402 | -
Aldose reductase (acetol) | Acetol cytosol + H+ + Nicotinamide adenine dinucleotide phosphate - reduced → (S)-Propane-1,2-diol + Nicotinamide adenine dinucleotide phosphate | cytosol | - | - | -
Sodium transport out via ABC system | ATP [cytosol] + H2O [cytosol] + Sodium [cytosol] → ADP [cytosol] + H+ [cytosol] + Sodium [extracellular space] + Phosphate [cytosol] | several | 3.6.3.15, 3.6.3.7 | YT_bin_37_GM000898 or (YT_bin_37_GM000440 and YT_bin_37_GM000877 and YT_bin_37_GM000878) | -
Oxaloacetate decarboxylase | H+ + Oxaloacetate → CO2 + Pyruvate | cytosol | 1.1.1.38, 1.1.1.40, 4.1.1.3 | YT_bin_37_GM000355 | -
Oxaloacetate decarboxylase sodium pump | H+ [cytosol] + 2 Sodium [cytosol] + Oxaloacetate [cytosol] → CO2 [cytosol] + 2 Sodium [periplasm] + Pyruvate [cytosol] | several | - | YT_bin_37_GM000355 | -

Subsystem: Pyruvate metabolism